Valine, leucine and isoleucine degradation in an organism or community that the file does not name
Subsystem of bin99.mdl (vicru93/Community-scale-metabolic-modelling-in-AD), a genome-scale metabolic model of an organism or community that the file does not name. It holds 4 reactions and 3 genes.
The model file names no subsystems; reactions are grouped by the subsystem or pathway that their identifiers have in BiGG, VMH, KEGG or MetaCyc, so a group may be only a fragment of its pathway.

- 2-Oxoglutarate + L-Isoleucine <-> L-Glutamate + 3MOP in the cytosol. L-Isoleucine:2-oxoglutarate aminotransferase (EC 2.6.1.42), encoded by bin99.fa_assembly.RAST.CDS.565_mRNA and bin99.fa_assembly.RAST.CDS.565. Rhea 24804; KEGG R02199; MetaNetX MNXR96228.
- 2-Oxoglutarate + L-Valine <-> L-Glutamate + 3-Methyl-2-oxobutanoate in the cytosol. L-Valine:2-oxoglutarate aminotransferase (EC 2.6.1.6, 2.6.1.42), encoded by bin99.fa_assembly.RAST.CDS.565_mRNA and bin99.fa_assembly.RAST.CDS.565. Rhea 24816; KEGG R01214; MetaNetX MNXR96230.
- 2-Oxoglutarate + L-Leucine <-> L-Glutamate + 4MOP in the cytosol. L-Leucine:2-oxoglutarate aminotransferase (EC 2.6.1.67, 2.6.1.6, 2.6.1.42), encoded by bin99.fa_assembly.RAST.CDS.565_mRNA and bin99.fa_assembly.RAST.CDS.565. Rhea 18324; KEGG R01090; MetaNetX MNXR96229.
- Acetyl-CoA + Propionyl-CoA <-> CoA + 2-Methylacetoacetyl-CoA in the cytosol. acetyl-CoA:propanoyl-CoA 2-C-acetyltransferase (EC 2.3.1.9, 2.3.1.16), encoded by bin99.fa_assembly.RAST.CDS.698. Rhea 30722; KEGG R00927; MetaNetX MNXR95195.